Pathway: Ribosome - Xanthomonas sp. CFBP 8443
KEGG pathway xaf03010
Organism: Xanthomonas sp. CFBP 8443 (Prokaryotes > Bacteria > other Gammaproteobacteria > Xanthomonas)
Derived from the reference map by orthology, which does not show that the pathway is active here.
Only part of this genome's gene assignments is listed here.
Class: Genetic Information Processing > Translation

## Genes
rplJ (NUG20_05385): large subunit ribosomal protein L10 [K02864]
rplK (NUG20_05375): large subunit ribosomal protein L11 [K02867]
rplN (NUG20_05480): large subunit ribosomal protein L14 [K02874]
rplO (NUG20_05525): large subunit ribosomal protein L15 [K02876]
rplP (NUG20_05465): large subunit ribosomal protein L16 [K02878]
rplR (NUG20_05510): large subunit ribosomal protein L18 [K02881]
rplT (NUG20_13070): large subunit ribosomal protein L20 [K02887]
rplU (NUG20_06850): large subunit ribosomal protein L21 [K02888]
rplW (NUG20_05440): large subunit ribosomal protein L23 [K02892]
rplX (NUG20_05485): large subunit ribosomal protein L24 [K02895]
rpmB (NUG20_01030): large subunit ribosomal protein L28 [K02902]
rpmC (NUG20_05470): large subunit ribosomal protein L29 [K02904]
rplC (NUG20_05430): large subunit ribosomal protein L3 [K02906]
rpmD (NUG20_05520): large subunit ribosomal protein L30 [K02907]
rpmG (NUG20_01035): large subunit ribosomal protein L33 [K02913]
ykgO (NUG20_11755): large subunit ribosomal protein L36 [K02919]
rplE (NUG20_05490): large subunit ribosomal protein L5 [K02931]
rplL (NUG20_05390): 50S ribosomal protein L7/L12 [K02935]
rplI (NUG20_12060): large subunit ribosomal protein L9 [K02939]
rpsA (NUG20_11745): small subunit ribosomal protein S1 [K02945]
rpsL (NUG20_05405): small subunit ribosomal protein S12 [K02950]
rpsN (NUG20_05495): small subunit ribosomal protein S14 [K02954]
rpsQ (NUG20_05475): small subunit ribosomal protein S17 [K02961]
rpsR (NUG20_12065): small subunit ribosomal protein S18 [K02963]
rpsS (NUG20_05450): small subunit ribosomal protein S19 [K02965]
rpsB (NUG20_13905): small subunit ribosomal protein S2 [K02967]
rpsU (NUG20_19370): small subunit ribosomal protein S21 [K02970]
rpsD (NUG20_05545): small subunit ribosomal protein S4 [K02986]
rpsE (NUG20_05515): small subunit ribosomal protein S5 [K02988]
rpsF (NUG20_12070): small subunit ribosomal protein S6 [K02990]
rpsG (NUG20_05410): small subunit ribosomal protein S7 [K02992]
rpsH (NUG20_05500): small subunit ribosomal protein S8 [K02994]
rpsI (NUG20_02585): small subunit ribosomal protein S9 [K02996]
